Valine, Leucine, and Isoleucine Metabolism in Escherichia coli str. K-12 substr. MG1655
Subsystem of E_coli_iJO1366_cytosolic_SCC (ankueken/SCC), a genome-scale metabolic model of Escherichia coli str. K-12 substr. MG1655. It holds 23 reactions and 15 genes.

- L-Threonine → 2-Oxobutanoate + Ammonium in the cytosol. L-threonine deaminase (EC 4.3.1.19), encoded by tdcB [b3117] or ilvA [b3772].
- 2-Oxobutanoate + H+ + Pyruvate → (S)-2-Aceto-2-hydroxybutanoate + CO2 in the cytosol. 2-aceto-2-hydroxybutanoate synthase (EC 2.2.1.6), encoded by (ilvN [b3670] and ilvB [b3671]) or (ilvI [b0077] and ilvH [b0078]).
- (S)-2-Aceto-2-hydroxybutanoate + H+ + NADPH → (R)-2,3-Dihydroxy-3-methylpentanoate + NADP+ in the cytosol. ketol-acid reductoisomerase (2-Acetolactate) (EC 1.1.1.86), encoded by ilvC [b3774].
- (R)-2,3-Dihydroxy-3-methylpentanoate → (S)-3-Methyl-2-oxopentanoate + H2O in the cytosol. Dihydroxy-acid dehydratase (2,3-dihydroxy-3-methylpentanoate) (EC 4.2.1.9), encoded by ilvD [b3771].
- (S)-3-Methyl-2-oxopentanoate + L-Glutamate → 2-Oxoglutarate + L-Isoleucine in the cytosol. isoleucine transaminase (EC 2.6.1.42), encoded by ilvE [b3770].
- 2-Oxoglutarate + L-Isoleucine → (S)-3-Methyl-2-oxopentanoate + L-Glutamate in the cytosol. isoleucine transaminase (EC 2.6.1.42), encoded by ilvE [b3770].
- 4-Methyl-2-oxopentanoate + L-Glutamate → 2-Oxoglutarate + L-Leucine in the cytosol. leucine transaminase (irreversible) (EC 2.6.1.42), encoded by ilvE [b3770] or tyrB [b4054].
- 2-Oxoglutarate + L-Valine → 3-Methyl-2-oxobutanoate + L-Glutamate in the cytosol. valine transaminase (EC 2.6.1.42), encoded by ilvE [b3770].
- 3-Methyl-2-oxobutanoate + Acetyl-CoA + H2O → 3-Carboxy-3-hydroxy-4-methylpentanoate + CoA + H+ in the cytosol. 2-isopropylmalate synthase (EC 4.1.3.12), encoded by leuA [b0074].
- 3-Carboxy-3-hydroxy-4-methylpentanoate → 2-Isopropylmaleate + H2O in the cytosol. 2-isopropylmalate hydratase (EC 4.2.1.33), encoded by leuD [b0071] and leuC [b0072].
- 2-Isopropylmaleate + H2O → 3-Carboxy-2-hydroxy-4-methylpentanoate in the cytosol. 3-isopropylmalate dehydratase (EC 4.2.1.33), encoded by leuD [b0071] and leuC [b0072].
- 3-Carboxy-2-hydroxy-4-methylpentanoate + NAD+ → 3-Carboxy-4-methyl-2-oxopentanoate + H+ + NADH in the cytosol. 3-isopropylmalate dehydrogenase (EC 1.1.1.85), encoded by leuB [b0073].
- 3-Carboxy-4-methyl-2-oxopentanoate + H+ → 4-Methyl-2-oxopentanoate + CO2 in the cytosol. 2-Oxo-4-methyl-3-carboxypentanoate decarboxylation (EC 1.1.1.85), spontaneous (no gene).
- 3-Carboxy-2-hydroxy-4-methylpentanoate → 2-Isopropylmaleate + H2O in the cytosol. 3-isopropylmalate dehydratase (EC 4.2.1.33), encoded by leuD [b0071] and leuC [b0072].
- 2-Isopropylmaleate + H2O → 3-Carboxy-3-hydroxy-4-methylpentanoate in the cytosol. 2-isopropylmalate hydratase (EC 4.2.1.33), encoded by leuD [b0071] and leuC [b0072].
- 3-Methyl-2-oxobutanoate + L-Glutamate → 2-Oxoglutarate + L-Valine in the cytosol. valine transaminase (EC 2.6.1.42), encoded by ilvE [b3770].
- Pyruvate + L-Valine → 3-Methyl-2-oxobutanoate + L-Alanine in the cytosol. Valine-pyruvate aminotransferase (EC 2.6.1.66), encoded by avtA [b3572].
- 3-Methyl-2-oxobutanoate + L-Alanine → Pyruvate + L-Valine in the cytosol. Valine-pyruvate aminotransferase (EC 2.6.1.66), encoded by avtA [b3572].
- H+ + 2 Pyruvate → (S)-2-Acetolactate + CO2 in the cytosol. acetolactate synthase (EC 4.1.3.18), encoded by (ilvN [b3670] and ilvB [b3671]) or (ilvI [b0077] and ilvH [b0078]).
- (S)-2-Acetolactate + H+ + NADPH → (R)-2,3-Dihydroxy-3-methylbutanoate + NADP+ in the cytosol. ketol-acid reductoisomerase (2,3-dihydroxy-3-methylbutanoate) (EC 1.1.1.86), encoded by ilvC [b3774].
- (R)-2,3-Dihydroxy-3-methylbutanoate → 3-Methyl-2-oxobutanoate + H2O in the cytosol. dihydroxy-acid dehydratase (2,3-dihydroxy-3-methylbutanoate) (EC 4.2.1.9), encoded by ilvD [b3771].
- (R)-2,3-Dihydroxy-3-methylbutanoate + NADP+ → (S)-2-Acetolactate + H+ + NADPH in the cytosol. ketol-acid reductoisomerase (2,3-dihydroxy-3-methylbutanoate) (EC 1.1.1.86), encoded by ilvC [b3774].
- (R)-2,3-Dihydroxy-3-methylpentanoate + NADP+ → (S)-2-Aceto-2-hydroxybutanoate + H+ + NADPH in the cytosol. ketol-acid reductoisomerase (2-Acetolactate) (EC 1.1.1.86), encoded by ilvC [b3774].